Cardiolipin Biosynthesis CL(a-13:0/a-15:0/i-17:0/i-17:0) (SMP0044175, PW045079)

Organism: Homo sapiens
Category: Disease

Summary
Cardiolipin (CL) is an important component of the inner mitochondrial membrane where it constitutes about 20% of the total lipid composition. It is essential for the optimal function of numerous enzymes that are involved in mitochondrial energy metabolism. (Wikipedia) Cardiolipin biosynthesis occurs mainly in the mitochondria, but there also exists an alternative synthesis route for CDP-diacylglycerol that takes place in the endoplasmic reticulum. This second route may supplement this pathway. All membrane-localized enzymes are coloured dark green in the image. First, dihydroxyacetone phosphate (or glycerone phosphate) from glycolysis is used by the cytosolic enzyme glycerol-3-phosphate dehydrogenase [NAD(+)] to synthesize sn-glycerol 3-phosphate. Second, the mitochondrial outer membrane enzyme glycerol-3-phosphate acyltransferase esterifies an acyl-group to the sn-1 position of sn-glycerol 3-phosphate to form 1-acyl-sn-glycerol 3-phosphate (lysophosphatidic acid or LPA). Third, the enzyme 1-acyl-sn-glycerol-3-phosphate acyltransferase converts LPA into phosphatidic acid (PA or 1,2-diacyl-sn-glycerol 3-phosphate) by esterifying an acyl-group to the sn-2 position of the glycerol backbone. PA is then transferred to the inner mitochondrial membrane to continue cardiolipin synthesis. Fourth, magnesium-dependent phosphatidate cytidylyltransferase catalyzes the conversion of PA into CDP-diacylglycerol. Fifth, CDP-diacylglycerol--glycerol-3-phosphate 3-phosphatidyltransferase synthesizes phosphatidylglycerophosphate (PGP). Sixth, phosphatidylglycerophosphatase and protein-tyrosine phosphatase dephosphorylates PGP to form phosphatidylglycerol (PG). Last, cardiolipin synthase catalyzes the synthesis of cardiolipin by transferring a phosphatidyl group from a second CDP-diacylglycerol to PG. It requires a divalent metal cation cofactor. Newly synthesized cardiolipins undergo remodeling, a process carried out by the enzyme tafazzin. A mutated tafazzin gene disrupts this post-synthetic remodeling and causes Barth syndrome (BTHS), an X-linked human disease (PMID: 16973164). BTHS patients seem to lack acyl specificity and consequently, many potential cardiolipin species can exist (PMID: 16226238).

Steps
1. NADH + Dihydroxyacetone phosphate + Hydrogen Ion => NAD + Glycerol 3-phosphate; catalysed by Glycerol-3-phosphate dehydrogenase [NAD(+)], cytoplasmic (GPD1)
2. Anteisotridecanoyl-CoA + Glycerol 3-phosphate => Coenzyme A + LPA(a-13:0/0:0); catalysed by Glycerol-3-phosphate acyltransferase 1, mitochondrial (GPAM)
3. Anteisopentadecanoyl-CoA + LPA(a-13:0/0:0) => Coenzyme A + PA(a-13:0/a-15:0); catalysed by 1-acyl-sn-glycerol-3-phosphate acyltransferase epsilon (AGPAT5)
4. Cytidine triphosphate + PA(a-13:0/a-15:0) => CDP-DG(a-13:0/a-15:0) + Pyrophosphate; catalysed by Phosphatidate cytidylyltransferase 2 (CDS2); EC 2.7.7.41
5. CDP-DG(a-13:0/a-15:0) + Glycerol 3-phosphate => Cytidine monophosphate + PGP(a-13:0/a-15:0); catalysed by CDP-diacylglycerol--glycerol-3-phosphate 3-phosphatidyltransferase, mitochondrial (PGS1); EC 2.7.8.5
6. Water + PGP(a-13:0/a-15:0) => PG(a-13:0/a-15:0) + Phosphate; catalysed by Phosphatidylglycerophosphatase and protein-tyrosine phosphatase 1 (PTPMT1)
7. PG(a-13:0/a-15:0) + CDP-DG(i-17:0/i-17:0) => Cytidine monophosphate + CL(a-13:0/a-15:0/i-17:0/i-17:0); catalysed by Cardiolipin synthase (CRLS1)

Linked pathways
Glycolysis via Dihydroxyacetone phosphate

Proteins
Phosphatidate cytidylyltransferase 2 (CDS2, O95674); Cardiolipin synthase (CRLS1, Q9UJA2); CDP-diacylglycerol--glycerol-3-phosphate 3-phosphatidyltransferase, mitochondrial (PGS1, Q32NB8); Glycerol-3-phosphate acyltransferase 1, mitochondrial (GPAM, Q9HCL2); Glycerol-3-phosphate dehydrogenase [NAD(+)], cytoplasmic (GPD1, P21695); Phosphatidylglycerophosphatase and protein-tyrosine phosphatase 1 (PTPMT1, Q8WUK0); 1-acyl-sn-glycerol-3-phosphate acyltransferase epsilon (AGPAT5, Q9NUQ2)

Metabolites
Anteisopentadecanoyl-CoA; Anteisotridecanoyl-CoA; CDP-DG(a-13:0/a-15:0); CDP-DG(i-17:0/i-17:0); CL(a-13:0/a-15:0/i-17:0/i-17:0); Coenzyme A; Cytidine monophosphate; Cytidine triphosphate; Dihydroxyacetone phosphate; Glycerol 3-phosphate; Hydrogen Ion; LPA(a-13:0/0:0); NAD; NADH; PA(a-13:0/a-15:0); PG(a-13:0/a-15:0); PGP(a-13:0/a-15:0); Phosphate; Pyrophosphate; Water

References
PMID 16678169, PMID 21173190, PMID 22409430, PMID 18238778, PMID 16460752, PMID 24549054, PMID 7772607, PMID 14702039, PMID 17974005